A KEGG organism pathway
Organism: Mycolicibacterium neoaurum VKM Ac-1815D (Prokaryotes > Bacteria > Actinomycetota > Mycolicibacterium)
Genes are placed on KEGG's reference pathway by orthology. The organism may not use every step.

[Genes]
- D174_13975: anthranilate synthase component I [K01657; EC 4.1.3.27]
- D174_12260: phospho-2-dehydro-3-deoxyheptonate aldolase [K01626; EC 2.5.1.54]
- D174_17860: phospho-2-dehydro-3-deoxyheptonate aldolase [K01626; EC 2.5.1.54]
- D174_21900: Fis family transcriptional regulator [K07667]
- D174_07390: glutamate decarboxylase [K01580; EC 4.1.1.15]
- D174_25855: ABC transporter substrate-binding protein [K02055]
- D174_00855: ABC transporter permease [K02053]
- D174_25850: ABC transporter permease [K02054]
- D174_00850: spermidine/putrescine ABC transporter ATP-binding protein [K02052]
- D174_17520: transporter [K01999]
- D174_17515: branched-chain amino acid ABC transporter permease [K01997]
- D174_17510: branched-chain amino acid ABC transporter [K01998]
- D174_17505: branched-chain amino acid ABC transporter ATP-binding protein [K01995]
- D174_17500: amino acid ABC transporter ATPase [K01996]
- D174_13125: hypothetical protein [K20276]
- D174_17905: long-chain fatty acid--CoA ligase [K01897; EC 6.2.1.3]
- D174_22050: AMP-binding protein [K01897; EC 6.2.1.3]
- D174_15125: Crp/Fnr family transcriptional regulator [K10914]
- D174_25350: Crp/Fnr family transcriptional regulator [K10914]
- D174_13035: 5-amino-6-(5-phosphoribosylamino)uracil reductase [K11752; EC 3.5.4.26, 1.1.1.193]
- D174_02535: hypothetical protein [K02035]
- D174_04080: ABC transporter substrate-binding protein [K02035]
- D174_12565: hypothetical protein [K02035]
- D174_14805: ABC transporter substrate-binding protein [K02035]
- D174_22855: ABC transporter substrate-binding protein [K02035]
- D174_25130: peptide ABC transporter substrate-binding protein [K02035]
- D174_02540: hypothetical protein [K02033]
- D174_04090: peptide ABC transporter permease [K02033]
- D174_14800: peptide ABC transporter permease [K02033]
- D174_22860: glutathione ABC transporter permease [K02033]
- D174_25125: ABC transporter permease [K02033]
- D174_02545: hypothetical protein [K02034]
- D174_04085: peptide ABC transporter permease [K02034]
- D174_14795: peptide ABC transporter permease [K02034]
- D174_22865: ABC transporter permease [K02034]
- D174_25120: ABC transporter permease [K02034]
- D174_02550: hypothetical protein [K02031, K02032]
- D174_04095: ABC transporter [K02031]
- D174_14790: ABC transporter ATP-binding protein [K02031, K02032]
- D174_22870: peptide ABC transporter ATPase [K02031, K02032]
- D174_25115: peptide ABC transporter ATPase [K02031]
- D174_04100: peptide ABC transporter ATP-binding protein [K02032]
- D174_25110: peptide ABC transporter ATPase [K02032]
- D174_02190: protein translocase component YidC [K03217]
- D174_06275: preprotein translocase subunit SecE [K03073]
- D174_13215: preprotein translocase subunit SecG [K03075]
- D174_06935: preprotein translocase subunit SecY [K03076]
- D174_12550: preprotein translocase subunit YajC [K03210]
- D174_08540: preprotein translocase subunit SecA [K03070; EC 7.4.2.8]
- secA (D174_15865): preprotein translocase subunit SecA [K03070; EC 7.4.2.8]
- D174_10990: cell division protein FtsY [K03110]
- D174_11015: signal recognition particle [K03106; EC 3.6.5.4]

[Compounds on the reference map, across all species]
Oxygen; Orthophosphate; Sulfate; Succinate semialdehyde; 4-Aminobutanoate; L-Noradrenaline; L-Adrenaline; L-Fucose; N-Butyryl-L-homoserine lactone; N-(3-Oxooctanoyl)homoserine lactone; N-Heptanoylhomoserine lactone; N-(3-Hydroxy-7-cis-tetradecenoyl)homoserine lactone; 2-Heptyl-3-hydroxy-quinolone; AI-2; 3',5'-Cyclic diGMP; CAI-1; N-Acyl-L-homoserine lactone; cis-11-Methyl-2-dodecenoic acid; 2-Heptyl-4(1H)-quinolone; N-(4-Coumaroyl)-L-homoserine lactone; (4S)-4-Hydroxy-5-phosphooxypentane-2,3-dione; N-(3-Hydroxybutanoyl)-L-homoserine lactone; N-Hexanoyl-L-homoserine lactone; N-(3-Oxohexanoyl)-L-homoserine lactone; N-Octanoyl-L-homoserine lactone; N-3-Hydroxyoctanoyl-L-homoserine lactone; N-3-Oxo-dodecanoyl-L-homoserine lactone; cis-2-Dodecenoic acid; AIP-1; CSP; CSP; Blp; SHP2; SHP3; cCF10; iCF10; cAD1; iAD1; ComX pheromone; PhrA pentapeptide; PhrC pentapeptide; PhrE pentapeptide; PhrF pentapeptide; PhrG pentapeptide; PhrH pentapeptide; PhrK pentapeptide; NprX peptide; PapR peptide; AIP-2; AIP-3; AIP-4; AgrD peptide; AgrD1 peptide; GBAP; R-THMF

This pathway is Quorum sensing - Mycolicibacterium neoaurum VKM Ac-1815D.
KEGG pathway mne02024
Class: Cellular Processes > Cellular community - prokaryotes

Quorum sensing (QS) is a regulatory system that allows bacteria to share information about cell density and adjust gene expression accordingly. All QS bacteria produce and release chemical signal molecules called autoinducers (AIs) that increase in concentration as a function of cell density. The most commonly studied AIs belong to one of the following three categories: acylated homoserine lactones, also referred to as AI-1, used by Gram-negative bacteria; peptide signals, used by Gram-positive bacteria; and AI-2, used by both Gram-negative and Gram-positive bacteria. QS can be divided into at least 4 steps: production of AIs by the bacterial cell; release of AIs, either actively or passively, into the surrounding environment; recognition of AIs by specific receptors; and leading to changes in gene regulation once they exceed a threshold concentration. The processes controlled by QS include virulence, competence, conjugation, antibiotic production, motility, sporulation, and biofilm formation.

[Related pathways]
- Phenazine biosynthesis
